# Cardiolipin Biosynthesis CL(16:0/19:0/i-19:0/20:0) (SMP0206871)

Organism: Homo sapiens
Category: Metabolite Pathway / Metabolic

## Summary
Cardiolipin (CL) is an important component of the inner mitochondrial membrane where it constitutes about 20% of the total lipid composition. It is essential for the optimal function of numerous enzymes that are involved in mitochondrial energy metabolism (Wikipedia). Cardiolipin biosynthesis occurs mainly in the mitochondria, but there also exists an alternative synthesis route for CDP-diacylglycerol that takes place in the endoplasmic reticulum. This second route may supplement this pathway. All membrane-localized enzymes are coloured dark green in the image. First, dihydroxyacetone phosphate (or glycerone phosphate) from glycolysis is used by the cytosolic enzyme glycerol-3-phosphate dehydrogenase [NAD(+)] to synthesize sn-glycerol 3-phosphate. Second, the mitochondrial outer membrane enzyme glycerol-3-phosphate acyltransferase esterifies an acyl-group to the sn-1 position of sn-glycerol 3-phosphate to form 1-acyl-sn-glycerol 3-phosphate (lysophosphatidic acid or LPA). Third, the enzyme 1-acyl-sn-glycerol-3-phosphate acyltransferase converts LPA into phosphatidic acid (PA or 1,2-diacyl-sn-glycerol 3-phosphate) by esterifying an acyl-group to the sn-2 position of the glycerol backbone. PA is then transferred to the inner mitochondrial membrane to continue cardiolipin synthesis. Fourth, magnesium-dependent phosphatidate cytidylyltransferase catalyzes the conversion of PA into CDP-diacylglycerol. Fifth, CDP-diacylglycerol--glycerol-3-phosphate 3-phosphatidyltransferase synthesizes phosphatidylglycerophosphate (PGP). Sixth, phosphatidylglycerophosphatase and protein-tyrosine phosphatase dephosphorylates PGP to form phosphatidylglycerol (PG). Last, cardiolipin synthase catalyzes the synthesis of cardiolipin by transferring a phosphatidyl group from a second CDP-diacylglycerol to PG. It requires a divalent metal cation cofactor.

## References
PMID 16678169, PMID 21173190, PMID 22409430, PMID 18238778, PMID 24549054, PMID 7772607, PMID 14702039, PMID 17974005